phospholipid biosynthesis CL(16:1(9Z)/16:1(9Z)/19:0cycv8c/19:0cycv8c) (PW001557)

Organism: Escherichia coli K-12 MG1655
Source: ECMDB

Reactions of these enzymes among the pathway's metabolites:
1. Dihydroxyacetone phosphate + Hydrogen Ion + NADPH => NADP + Glycerol 3-phosphate; enzyme: Glycerol-3-phosphate dehydrogenase [NAD(P)+] (gpsA)
2. DG(19:1(9Z)/18:1(9Z)/0:0) + Hydrogen Ion + Cytidine triphosphate => Pyrophosphate + CDP-DG(19:1(9Z)/18:1(9Z)); enzyme: Phosphatidate cytidylyltransferase (cdsA)
3. CDP-DG(19:1(9Z)/18:1(9Z)) + Glycerol 3-phosphate => Hydrogen Ion + Cytidine monophosphate + PGP(18:1(9Z)/18:1(9Z)); enzyme: CDP-diacylglycerol--glycerol-3-phosphate 3-phosphatidyltransferase (pgsA)
4. Water + PGP(16:1(9Z)/16:1(9Z)) => Phosphate + PG(16:1(9Z)/16:1(9Z)); enzyme: Phosphatidylglycerophosphatase A (pgpA), Phosphatidylglycerophosphatase B (pgpB)

Proteins:
1-acyl-sn-glycerol-3-phosphate acyltransferase (plsC, b3018, P26647); Acyl carrier protein (acpP, b1094, P0A6A8); CDP-diacylglycerol--glycerol-3-phosphate 3-phosphatidyltransferase (pgsA, b1912, P0ABF8); CDP-diacylglycerol--serine O-phosphatidyltransferase (pssA, b2585, P23830); Cardiolipin synthase (cls, b1249, P0A6H8); Cardiolipin synthase C (clsC, b1046, P75919); Glycerol-3-phosphate acyltransferase (plsB, b4041, P0A7A7); Glycerol-3-phosphate dehydrogenase [NAD(P)+] (gpsA, b3608, P0A6S7); Phosphatidate cytidylyltransferase (cdsA, b0175, P0ABG1); Phosphatidylglycerophosphatase A (pgpA, b0418, P18200); Phosphatidylglycerophosphatase B (pgpB, b1278, P0A924); Putative cardiolipin synthase ybhO (ybhO, b0789, P0AA84)

Metabolites:
CDP-DG(19:1(9Z)/18:1(9Z)); CL(16:1(9Z)/16:1(9Z)/19:0cycv8c/19:0cycv8c); Carbon dioxide; Coenzyme A; Cytidine monophosphate; Cytidine triphosphate; DG(19:1(9Z)/18:1(9Z)/0:0); Dihydroxyacetone phosphate; Ethanolamine; Glycerol; Glycerol 3-phosphate; Hydrogen ion; L-Serine; LPA(18:1(9Z)/0:0); NADP; NADPH; Octadecenoyl-CoA (N-C18:1CoA); PE(19:iso/19:iso); PG(16:1(9Z)/16:1(9Z)); PGP(16:1(9Z)/16:1(9Z)); PGP(18:1(9Z)/18:1(9Z)); PS(19:iso/18:1(9Z)); PS(19:iso/19:iso); Phosphate; Pyrophosphate; Stearoyl-CoA; Water